Selenocompound metabolism - Yersinia pestis 91001 (biovar Microtus)
KEGG pathway ypm00450
Organism: Yersinia pestis 91001 (biovar Microtus) (Prokaryotes > Bacteria > Enterobacteria > Yersinia)
The steps and any description are KEGG's general ones. This genome's genes are matched to them by orthology.
Class: Metabolism > Metabolism of other amino acids

[Reactions]
L-Selenocysteine => L-Alanine + Hydrogen selenide. L-Selenocysteine + Reduced acceptor <=> Hydrogen selenide + L-Alanine + Acceptor (R03599, EC 4.4.1.16). Catalysed by cysteine desulfurase / selenocysteine lyase: csdB1 (YP_2187).
Hydrogen selenide => Selenophosphoric acid. ATP + Hydrogen selenide + H2O <=> AMP + Selenophosphoric acid + Orthophosphate (R03595, EC 2.7.9.3). Catalysed by selenide, water dikinase: selD (YP_1964).
L-Seryl-tRNA(Sec) + Selenophosphoric acid => L-Selenocysteinyl-tRNA(Sec). L-Seryl-tRNA(Sec) + Selenophosphoric acid <=> L-Selenocysteinyl-tRNA(Sec) + Orthophosphate (R08219, EC 2.9.1.1). Catalysed by L-seryl-tRNA(Ser) seleniumtransferase: selA (YP_3966).
Selenate => Adenylyl selenate. ATP + Selenate <=> Diphosphate + Adenylyl selenate (R04929, EC 2.7.7.4). Catalysed by sulfate adenylyltransferase subunit 1: cysN (YP_0322); sulfate adenylyltransferase subunit 2: cysD (YP_0321).
L-Selenocysteine => L-Selenocystathionine. O-Phosphorylhomoserine + L-Selenocysteine <=> L-Selenocystathionine + Orthophosphate (R04944, EC 2.5.1.48). Catalysed by cystathionine gamma-synthase: metC1 (YP_0117).
L-Selenocystathionine => Selenohomocysteine. L-Selenocystathionine + H2O <=> Selenohomocysteine + Ammonia + Pyruvate (R04941, EC 4.4.1.13). Catalysed by cysteine-S-conjugate beta-lyase: metC3 (YP_2996), metC2 (YP_0433); cysteine-S-conjugate beta-lyase: malY (YP_2630).
Selenohomocysteine => L-Selenomethionine. Selenohomocysteine + 5-Methyltetrahydropteroyltri-L-glutamate <=> L-Selenomethionine + Tetrahydropteroyltri-L-glutamate (R09365, EC 2.1.1.13, 2.1.1.14). Catalysed by 5-methyltetrahydrofolate--homocysteine methyltransferase: metH (YP_3084); 5-methyltetrahydropteroyltriglutamate--homocysteine methyltransferase: metE (YP_3261).
L-Selenomethionine => Selenomethionyl-tRNA(Met). ATP + L-Selenomethionine + tRNA(Met) <=> AMP + Diphosphate + Selenomethionyl-tRNA(Met) (R04773, EC 6.1.1.10). Catalysed by methionyl-tRNA synthetase: metG (YP_1411).
L-Selenocysteine => L-Selenocystathionine. O-Succinyl-L-homoserine + L-Selenocysteine <=> L-Selenocystathionine + Succinate (R04946, EC 2.5.1.48). Catalysed by cystathionine gamma-synthase: metC1.
Selenite => Hydrogen selenide. Hydrogen selenide + 3 NADP+ + 3 H2O <=> Selenite + 3 NADPH + 5 H+ (R03596, EC 1.8.1.9). Catalysed by thioredoxin reductase (NADPH): trxB (YP_1219).
Methylselenic acid => Methaneselenol. 2 NADPH + 2 H+ + Methylselenic acid <=> 2 NADP+ + 2 H2O + Methaneselenol (R09372, EC 1.8.1.9). Catalysed by thioredoxin reductase (NADPH): trxB.
